Cardiolipin Biosynthesis CL(12:0/13:0/a-15:0/20:0) (SMP0264088)

Organism: Mus musculus
Category: Metabolite Pathway / Metabolic

Summary
Cardiolipin (CL) is an important component of the inner mitochondrial membrane where it constitutes about 20% of the total lipid composition. It is essential for the optimal function of numerous enzymes that are involved in mitochondrial energy metabolism (Wikipedia). Cardiolipin biosynthesis occurs mainly in the mitochondria, but there also exists an alternative synthesis route for CDP-diacylglycerol that takes place in the endoplasmic reticulum. This second route may supplement this pathway. All membrane-localized enzymes are coloured dark green in the image. First, dihydroxyacetone phosphate (or glycerone phosphate) from glycolysis is used by the cytosolic enzyme glycerol-3-phosphate dehydrogenase [NAD(+)] to synthesize sn-glycerol 3-phosphate. Second, the mitochondrial outer membrane enzyme glycerol-3-phosphate acyltransferase esterifies an acyl-group to the sn-1 position of sn-glycerol 3-phosphate to form 1-acyl-sn-glycerol 3-phosphate (lysophosphatidic acid or LPA). Third, the enzyme 1-acyl-sn-glycerol-3-phosphate acyltransferase converts LPA into phosphatidic acid (PA or 1,2-diacyl-sn-glycerol 3-phosphate) by esterifying an acyl-group to the sn-2 position of the glycerol backbone. PA is then transferred to the inner mitochondrial membrane to continue cardiolipin synthesis. Fourth, magnesium-dependent phosphatidate cytidylyltransferase catalyzes the conversion of PA into CDP-diacylglycerol. Fifth, CDP-diacylglycerol--glycerol-3-phosphate 3-phosphatidyltransferase synthesizes phosphatidylglycerophosphate (PGP). Sixth, phosphatidylglycerophosphatase and protein-tyrosine phosphatase dephosphorylates PGP to form phosphatidylglycerol (PG). Last, cardiolipin synthase catalyzes the synthesis of cardiolipin by transferring a phosphatidyl group from a second CDP-diacylglycerol to PG. It requires a divalent metal cation cofactor.

Reactions among these elements
1. Dihydroxyacetone phosphate + NADH => Glycerol 3-phosphate + NAD; catalyst: Glycerol-3-phosphate dehydrogenase [NAD(+)], cytoplasmic (Gpd1)
2. Lauroyl-CoA + Glycerol 3-phosphate => Coenzyme A + LysoPA(12:0/0:0); catalyst: Glycerol-3-phosphate acyltransferase (Gpam), glycerol-3-phosphate acyltransferase

Proteins
Glycerol-3-phosphate dehydrogenase [NAD(+)], cytoplasmic (Gpd1, P13707); Glycerol-3-phosphate dehydrogenase [NAD(+)], cytoplasmic (Gpd1, Q5DTS5); 1-Acyl-sn-glycerol-3-phosphate acyltransferase epsilon (Agpat5, Q9D1E8); 1-acyl-sn-glycerol-3-phosphate acyltransferase epsilon (Agpat5, Q8CGN6); Phosphatidate cytidylyltransferase 2 (Cds2, Q99L43); Phosphatidate cytidylyltransferase 2 (Cds2, Q6NSU1); CDP-diacylglycerol--glycerol-3-phosphate 3-phosphatidyltransferase, mitochondrial (Pgs1, Q8BHF7); CDP-diacylglycerol--glycerol-3-phosphate 3-phosphatidyltransferase, mitochondrial (Pgs1, Q8R4R7); Phosphatidylglycerophosphatase and protein-tyrosine phosphatase 1 (Ptpmt1, Q66GT5); Phosphatidylglycerophosphatase and protein-tyrosine phosphatase 1 (Ptpmt1, Q9D622); Glycerol-3-phosphate acyltransferase; Cardiolipin synthase

Genes in the diagram
Gpam, Crls1

Metabolites
Coenzyme A; Cytidine monophosphate; Cytidine triphosphate; Dihydroxyacetone phosphate; Glycerol 3-phosphate; Hydrogen Ion; Lauroyl-CoA; LysoPA(12:0/0:0); NAD; NADH; PG(16:0/16:0); Phosphate; Pyrophosphate; Tridecanoyl-CoA; Water

References
PMID 3027100, PMID 3755721, PMID 3015943, PMID 1721057, PMID 16682971, PMID 16141072